Exchange and demand reactions in an organism or community that the file does not name
Subsystem of SRR9206505.asm1 (Gibbons-Lab/2021_microbiome_course_data), a genome-scale metabolic model of an organism or community that the file does not name. It holds 271 reactions.

Boundary reactions, cytosol, leaves the system: P-Cresol; 4-Hydroxy-benzyl alcohol; Aminoacetaldehyde; S-Adenosyl-4-methylthio-2-oxobutanoate; Lipoate (protein bound); Siroheme.

Boundary reactions, extracellular space, both ways: (S)-Propane-1,2-diol; 1,4-alpha-D-glucan; 1,5-Diaminopentane; 2,5-diketo-D-gluconate; 2-Aminoethylphosphonate; 2-Dehydro-D-gluconate; N 2 methyl 3 5 dinitrophenyl 4 methyl 3 5 dinitroaniline; 2 methyl butanoic acid; 2 methylpropanoic acid; 2-Phosphoglycolate; N N bis 3 5 dinitrotolyl amine; 3 AMP; 3 CMP; 3-Methylbutanoic acid; 3 methylbutanoic acid; 4-Aminobutanoate; 4-Amino-5-hydroxymethyl-2-methylpyrimidine; 4-Hydroxyphenylacetate; Trans 4 Hydroxy L proline; 4 Oxopentanoate; 5'-deoxyribose; 5-Methylthio-D-ribose; L-alanine-D-glutamate-meso-2,6-diaminoheptanedioate; L-alanine-D-glutamate; L-alanine-L-glutamate; Alpha L Arabinan; L-Cysteate; 3 hydroxyheptanoic acid; 3 Hydroxy 10 phenyldecanoic acid; 3 Hydroxy 7 phenylheptanoic acid; 3 Hydroxy 6 phenylhexanoic acid; 3 Hydroxy 9 phenylnonanoic acid; 3 Hydroxy 8 phenyloctanoic acid; 3 Hydroxy 5 phenylpentanoic acic; 3 Hydroxypentanoic acid; 4-aminobenzoate-glutamate; L Arabinitol; Acetaldehyde; N-Acetyl-D-glucosamine; R Acetoin; Acetamide; Adenine; Ala L asp L; Ala L glu L; Ala-L-Thr-L; D-Alanine; L-Alanine; Ala-Gln; Ala-His; Ala-Leu; L-alanylglycine; Alginate 5 units of D mannuronate completelly acetylated; L-Arabinose; Alpha-L-Arabinan (3 subunits); L-Arginine; L-Asparagine; L-Aspartate; Biotin; Butyrate (n-C4:0); Benzoate; Calcium; L-Carnosine; Cellobiose; Cys Gly; Choline; Choline sulfate; Citrate; Chloride; Carboxymycobactin T (R=8 carbon, final carbon is carboxyl group); CO2; Carbon monoxide; Coenzyme A; Co2+; L-Carnitine; Copper; Hydrogen cyanide; L-Cysteine; 2,3-dihydroxybenzoate; DAMP; Decanoate (n-C10:0); DCMP; DGMP; DIMP C10H12N4O7P; Deoxyribose; DTMP; DUMP; 1-deoxy-D-xylulose; Enterochelin; Formaldehyde; Fe2+; Iron (Fe3+); Fe(III)dicitrate; 2-3-dihydroxybenzoylserine trimer-Fe-III; Ferrypyoverdine P putida KT2440 specific; Fe-enterobactin; Folate; D-Fructose; L-Fucose; Fumarate; Sn-Glycero-3-phosphocholine; Glycerophosphoglycerol; Glycerophosphoserine; Beta D-Galactose; D-Galactose; D-Galactarate; D-Galactonate; D Galactarate; Galactitol; D-Galacturonate; Glycolaldehyde; D-Glucose; D Gluconate; D-Gluconate; D-Glucuronate; L-Glutamine; L-Glutamate; Beta-1,3/1,4-glucan (Barley, n=4, Glc beta1->3,4 Glc); Beta-1,3/1,4-glucan (Barley, n=6, Glc beta1->3,4 Glc); Glutarate; Gly asn L; Gly asp L; Gly-Cys; Glycine; Gly-Gln; Gly glu L; Gly-Leu; Gly-Met; Gly-Phe; Gly pro L C7H12N2O3; Gly-Tyr; D-Glyceraldehyde; Glycine betaine; Glycerol 3-phosphate; Glycerol; Glycolate; Glycine-glycine-glutamine tripeptide; Oxidized glutathione; Reduced glutathione; Guanine; Hydrogen; Hydrogen peroxide; H2O; Hydrogen sulfide; H+; Hydroxylamine; Bicarbonate; L-Histidine; Heptanoate; Hexanoate (n-C6:0); Isobutanol.

Boundary reactions, extracellular space, both ways: L-Isoleucine; Indole; Myo-Inositol; Iron bound extracellular staphyloferrin A; Iron bound extracellular staphyloferrin B; Potassium; D-Lactate; L-Lactate; Lactose; L-Leucine; Lipoate; Laminaribiose; L-Lysine; Lysine-glutamine-glycine tripeptide; L-Lyxose; M-Xylene; D-Malate; L-Malate; Maltose; Maltohexaose; D-Mannose; Mannotetraose; Methanol; Met L ala L C8H16N2O3S; D-Methionine; L-Methionine; 1-O-methyl-Beta-D-glucuronate; L methionine R oxide; L Methionine S oxide; Magnesium; Manganese; Molybdate; Methanesulfonate; Nitrogen; Ammonium; Nitrite; Nitrate; Nitric oxide; O2; Octadecenoate (n-C18:1); Octanoate (n-C8:0); Ornithine; Oxalate; P-methyltoluene; Phenylacetaldehyde; Phenylethyl alcohol; Phenethylamine; L-Phenylalanine; 10 Phenyldecanoic acid; 7 Phenylheptanoic acid; 6 Phenylhexanoic acid; Protoheme; 9 Phenylnonanoic acid; 8 Phenyloctanoic acid; 5 phenylvaleric acid; Phosphate; Pimelate; Propanoyl phosphate; Diphosphate; L-Proline; L-Prolinylglycine; Pentanoate; Putrescine; Pyoverdine P putida specific; Raffinose; D-Ribose; Riboflavin C17H20N4O6; L-Rhamnose; Sulfur; Salicylate; Salmochelin-S4; Salmochelin-S4-Fe-III; D-Sorbitol; Selenate; D-Serine; L-Serine; Serine-glutamine-glycine tripeptide; Siroheme; Shikimate; Selenite; Sulfite; Sulfate; Spermidine; Staphyloferrin A; Staphyloferrin B; Succinate; Sucrose; D-tartrate; Taurine; Thiocyanate; Tetrathionate; Thiamin; L-Threonine; Thymine; 2 4 6 Trinitrotoluene; Toluene; Trehalose; L-Tryptophan; Thiosulfate; L-Tyrosine; Undecaprenyl diphosphate; Undecaprenyl phosphate; UDP-D-glucuronate; Uracil; Urate; Urea; L-Valine; Xanthine; Xanthosine 5'-phosphate; Xylotriose; D-Xylose; Xylan (4 backbone units, 1 glcur side chain); Xylan (8 backbone units, 2 glcur side chain); Xylobiose; Zinc.